SELENOAMINO ACID METABOLISM in an organism or community that the file does not name
Subsystem of reduced_model_ZeLa_P2_Bio145 (LewisLabUCSD/iCHO3K), a genome-scale metabolic model of an organism or community that the file does not name. It holds 4 reactions and 2 genes.

1. GapFill-R03599
   ferrocytochrome c [mitochondrion] + selenocysteine [cytosol] ⇌ l-alanine [cytosol] + ferricytochrome c [mitochondrion] + selenide [cytosol]

2. selenocysteine lyase
   pyridoxine 5'-phosphate + selenocysteine → H+ + l-alanine + pyridoxal 5'-phosphate + selenide  (cytosol)
   Genes: Scly

3. GapFill-R04941
   h2o + selenocystathionine ⇌ ammonium + pyruvate + selenohomocysteine  (cytosol)

4. selanocystathionine beta-synthase, EC 4.2.1.22
   l-serine + selenohomocysteine → h2o + selenocystathionine  (cytosol)
   Genes: Cbs

Genes: Scly, Cbs